Histidine metabolism in an organism or community that the file does not name
Subsystem of ML_bin_13_pep (JianfengLiu1/Biohydrogen_GEMs_iMeta), a genome-scale metabolic model of an organism or community that the file does not name. It holds 10 reactions and 9 genes.
The model file names no subsystems; reactions are grouped by the subsystem or pathway that their identifiers have in BiGG, VMH, KEGG or MetaCyc, so a group may be only a fragment of its pathway.

- ATP + Alpha-D-Ribose 5-phosphate <=> AMP + H+ + 5-Phospho-alpha-D-ribose 1-diphosphate in the cytosol. Phosphoribosylpyrophosphate synthetase (EC 2.7.6.1), encoded by ML_bin_13_GM001367. MetaNetX MNXR103215.
- ATP + 5-Phospho-alpha-D-ribose 1-diphosphate => Diphosphate + 1-(5-Phosphoribosyl)-ATP in the cytosol. ATP phosphoribosyltransferase (EC 2.4.2.17), encoded by ML_bin_13_GM001079. Rhea 18473, 18474; KEGG R01071; MetaNetX MNXR96132.
- H2O + 1-(5-Phosphoribosyl)-ATP => H+ + Diphosphate + 1-(5-Phosphoribosyl)-AMP in the cytosol. Phosphoribosyl-ATP pyrophosphatase (EC 3.6.1.31), encoded by ML_bin_13_GM001782. Rhea 22828, 22829; KEGG R04035; MetaNetX MNXR103155.
- H2O + 1-(5-Phosphoribosyl)-AMP => 1-(5-Phosphoribosyl)-5-[(5-phosphoribosylamino)methylideneamino]imidazole-4-carboxamide in the cytosol. Phosphoribosyl-AMP cyclohydrolase (EC 3.5.4.19), encoded by ML_bin_13_GM001782. Rhea 20049, 20050; KEGG R04037; MetaNetX MNXR103154.
- 1-(5-Phosphoribosyl)-5-[(5-phosphoribosylamino)methylideneamino]imidazole-4-carboxamide <=> 5-[(5-phospho-1-deoxyribulos-1-ylamino)methylideneamino]-1-(5-phosphoribosyl)imidazole-4-carboxamide in the cytosol. 1-(5-phosphoribosyl)-5-[(5-phosphoribosylamino)methylideneamino)imidazole-4-carboxamide isomerase (EC 5.3.1.16), encoded by ML_bin_13_GM001780. Rhea 15469, 15470; KEGG R04640; MetaNetX MNXR103169.
- L-Glutamine + 5-[(5-phospho-1-deoxyribulos-1-ylamino)methylideneamino]-1-(5-phosphoribosyl)imidazole-4-carboxamide => 5-Amino-1-(5-Phospho-D-ribosyl)imidazole-4-carboxamide + D-erythro-1-(Imidazol-4-yl)glycerol 3-phosphate + L-Glutamate + H+ in the cytosol. Imidazole-glycerol-3-phosphate synthase (EC 2.4.2.-, 4.1.3.-), encoded by ML_bin_13_GM001779 or ML_bin_13_GM001781 or (ML_bin_13_GM001779 and ML_bin_13_GM001781). Rhea 24793, 24794; KEGG R04558; MetaNetX MNXR100811.
- D-erythro-1-(Imidazol-4-yl)glycerol 3-phosphate => H2O + 3-(Imidazol-4-yl)-2-oxopropyl phosphate in the cytosol. Imidazoleglycerol-phosphate dehydratase (EC 4.2.1.19), encoded by ML_bin_13_GM001778. Rhea 11040, 11041; KEGG R03457; MetaNetX MNXR100813.
- L-Glutamate + 3-(Imidazol-4-yl)-2-oxopropyl phosphate => 2-Oxoglutarate + L-Histidinol phosphate in the cytosol. Histidinol-phosphate transaminase (EC 2.6.1.9), encoded by ML_bin_13_GM001177. Rhea 23744, 23745; KEGG R03243; MetaNetX MNXR95852.
- H2O + L-Histidinol phosphate => L-Histidinol + Phosphate in the cytosol. Histidinol-phosphatase (EC 3.1.3.15), encoded by ML_bin_13_GM000134. Rhea 14465, 14466; KEGG R03013; MetaNetX MNXR100642.
- H2O + L-Histidinol + 2 NAD+ => 3 H+ + L-Histidine + 2 NADH in the cytosol. Histidinol dehydrogenase, cytosol (EC 1.1.1.23), no gene assigned. Rhea 20641, 20642; KEGG R01158; MetaNetX MNXR100587.

Genes: ML_bin_13_GM001079, ML_bin_13_GM000134, ML_bin_13_GM001177, ML_bin_13_GM001779, ML_bin_13_GM001781, ML_bin_13_GM001778, ML_bin_13_GM001782, ML_bin_13_GM001780, ML_bin_13_GM001367